Pathway: ABC transporters - Streptomyces sp. SirexAA-E
KEGG pathway ssx02010
Organism: Streptomyces sp. SirexAA-E (Prokaryotes > Bacteria > Actinomycetota > Streptomyces)
Genes are placed on KEGG's reference pathway by orthology. The organism may not use every step.
Class: Environmental Information Processing > Membrane transport

The ATP-binding cassette (ABC) transporters form one of the largest known protein families, and are widespread in bacteria, archaea, and eukaryotes. They couple ATP hydrolysis to active transport of a wide variety of substrates such as ions, sugars, lipids, sterols, peptides, proteins, and drugs. The structure of a prokaryotic ABC transporter usually consists of three components; typically two integral membrane proteins each having six transmembrane segments, two peripheral proteins that bind and hydrolyze ATP, and a periplasmic (or lipoprotein) substrate-binding protein. Many of the genes for the three components form operons as in fact observed in many bacterial and archaeal genomes. On the other hand, in a typical eukaryotic ABC transporter, the membrane spanning protein and the ATP-binding protein are fused, forming a multi-domain protein with the membrane-spanning domain (MSD) and the nucleotide-binding domain (NBD).

Interactions and regulation (reference wiring, genes placed by orthology):
- Orthophosphate is linked to the complex of SACTE_3579 [pstB] + SACTE_3580 [pstA] + SACTE_3581 [pstC] + SACTE_3582 [pstS] (relation type not given).
- Teichoic acid is linked to the complex of SACTE_2467 [tagH]/SACTE_5921 [tagH] + SACTE_5920 [tagG]/SACTE_2466 [tagG] (relation type not given).
- Taurine is linked to the complex of SACTE_6273 [tauB] + SACTE_6271 [tauC] + SACTE_6272 [tauA] (relation type not given).
- Alkanesulfonate is linked to the complex of SACTE_5428 [ssuB] group (SACTE_5428 [ssuB], SACTE_0558 [ssuB], SACTE_5334 [ssuB], SACTE_6520 [ssuB]) + SACTE_5427 [ssuC] group (SACTE_5427 [ssuC], SACTE_0557 [ssuC], SACTE_5333 [ssuC], SACTE_6519 [ssuC]) + SACTE_5426 [ssuA] group (SACTE_5426 [ssuA], SACTE_0559 [ssuA], SACTE_6518 [ssuA], SACTE_5335 [ssuA]) (relation type not given).
- Hemine is linked to the complex of SACTE_5478 [hrtA] + SACTE_5477 [hrtB] (relation type not given).
- Oleandomycin is linked to the complex of SACTE_1689 [oleC4] + SACTE_1690 [oleC5] (relation type not given).
- Spermidine/Putrescine is linked to the complex of SACTE_4853 [potA] + SACTE_4854 [potB] + SACTE_4855 [potC] + SACTE_4852 [potD] (relation type not given).
- Thiamine is linked to the complex of SACTE_4836 [thiQ] + SACTE_4835 [thiP] + SACTE_4834 [thiB] (relation type not given).
- Molybdate is linked to the complex of SACTE_6359 [modC] + SACTE_6360 [modA] (relation type not given).
- L-Glutamate is linked to the complex of SACTE_4946 [gluA]/SACTE_5559 [gluA] + SACTE_4943 [gluD]/SACTE_5562 [gluD] + SACTE_4944 [gluC]/SACTE_5561 [gluC] + SACTE_4945 [gluB]/SACTE_5560 [gluB] (relation type not given).
- Maltose/Maltodextrin is linked to SACTE_3685 [msmX] (relation type not given).
- Betaine/Choline/L-Proline is linked to the complex of SACTE_1042 [proV]/SACTE_5819 [proV] + SACTE_1041 [proW]/SACTE_5820 [proW] + SACTE_5821 [proX]/SACTE_1041 [proW] (relation type not given).
- Betaine/Choline/L-Proline is linked to the complex of SACTE_0103 [opuA]/SACTE_2841 [opuA]/SACTE_6391 [opuA] + SACTE_0101 [opuBD] group (SACTE_0101 [opuBD], SACTE_0102 [opuBD], SACTE_2839 [opuBD], SACTE_2840 [opuBD], SACTE_6384 [opuBD], SACTE_6385 [opuBD]) + SACTE_0100 [opuC]/SACTE_2838 [opuC]/SACTE_6386 [opuC] (relation type not given).
- Galactose oligosaccharide/Cyclomaltodextrin/Maltodextrin is linked to the complex of SACTE_3685 [msmX] + SACTE_1648 [ganQ] + SACTE_1649 [ganP] + SACTE_1650 [cycB] (relation type not given).
- L-Valine/L-Leucine/L-Isoleucine is linked to the complex of SACTE_1430 [livF]/SACTE_5642 [livF] + SACTE_1429 [livG]/SACTE_5643 [livG] + SACTE_1428 [livM]/SACTE_5645 [livM] + SACTE_1427 [livH]/SACTE_5644 [livH] + SACTE_1426 [livK]/SACTE_3840 [livK] (relation type not given).
- Melibiose/Raffinose/Isomaltotriose is linked to SACTE_3685 [msmX] (relation type not given).
- Mannitol/D-Sorbitol is linked to the complex of SACTE_3685 [msmX] + SACTE_0398 [smoG] + SACTE_0399 [smoF] + SACTE_0400 [smoE] (relation type not given).
- D-Methionine is linked to the complex of SACTE_0965 [metN] + SACTE_0964 [metI] + SACTE_0963 [metQ] (relation type not given).
- Sucrose/Maltose/alpha,alpha-Trehalose is linked to the complex of SACTE_2454 [aglE] + SACTE_3685 [msmX] + SACTE_2456 [aglG] + SACTE_2455 [aglF] (relation type not given).
- Aldotetraouronic acid is linked to the complex of SACTE_5812 [lplC] + SACTE_5813 [lplB] + SACTE_5814 [lplA] (relation type not given).
- Oligopeptide is linked to the complex of SACTE_4347 [oppF]/SACTE_4352 [oppF] + SACTE_4351 [oppD]/SACTE_4346 [oppD] + SACTE_4345 [oppC]/SACTE_4350 [oppC] + SACTE_4344 [oppB]/SACTE_4349 [oppB] + SACTE_4343 [oppA]/SACTE_4348 [oppA] (relation type not given).
- N-Acetyl-D-glucosamine is linked to the complex of SACTE_5238 [ngcG] + SACTE_5237 [ngcF] + SACTE_5236 [ngcE] (relation type not given).
- Cellobiose is linked to the complex of SACTE_3685 [msmX] + SACTE_2287 [cebG] + SACTE_2288 [cebF] + SACTE_2289 [cebE] (relation type not given).
- alpha-1,5-L-Arabinobiose/alpha-1,5-L-Arabinotriose/alpha-1,5-L-Arabinotetraose is linked to SACTE_3685 [msmX] (relation type not given).
- Chitobiose is linked to the complex of SACTE_2424 [dasC]/SACTE_4470 [dasC] + SACTE_2425 [dasB]/SACTE_4469 [dasB] + SACTE_6221 [dasA]/SACTE_4468 [dasA]/SACTE_2426 [dasA] + SACTE_3685 [msmX] (relation type not given).
- Xylobiose is linked to the complex of SACTE_0532 [bxlG] + SACTE_0533 [bxlF] + SACTE_0534 [bxlE] (relation type not given).
- Phospholipid is linked to the complex of SACTE_5862 [mlaF] + SACTE_5863 [mlaE]/SACTE_5864 [mlaE] + SACTE_5866 [mlaD] group (SACTE_5866 [mlaD], SACTE_5867 [mlaD], SACTE_5869 [mlaD], SACTE_5870 [mlaD], SACTE_5865 [mlaD], SACTE_5868 [mlaD]) (relation type not given).
- Coelichelin/Fe-enterobactin is linked to the complex of SACTE_0351 [desE] group (SACTE_0351 [desE], SACTE_0634 [fagD], SACTE_4745 [fagD], SACTE_1045 [fagD], SACTE_5608 [fagD], SACTE_3756 [fagD], SACTE_6075 [fagD], SACTE_6308 [fagD]) + SACTE_6309 [fepD] group (SACTE_6309 [fepD], SACTE_0637 [fepD], SACTE_1046 [fepD], SACTE_3759 [fepD], SACTE_4742 [fepD], SACTE_5609 [fepD], SACTE_6076 [fepD]) + SACTE_6311 [fepC] group (SACTE_6311 [fepC], SACTE_0635 [fepC], SACTE_1214 [fepC], SACTE_3757 [fepC], SACTE_4744 [fepC], SACTE_5611 [fepC], SACTE_6078 [fepC]) + SACTE_6310 [fepG] group (SACTE_6310 [fepG], SACTE_0636 [fepG], SACTE_1047 [fepG], SACTE_3758 [fepG], SACTE_4743 [fepG], SACTE_5610 [fepG], SACTE_6077 [fepG]) (relation type not given).
- Fe(III)hydroxamate is linked to the complex of SACTE_5350 [fhuD] + SACTE_5349 [fhuB] + SACTE_5351 [fhuC] (relation type not given).
- D-Glucose/D-Mannose is linked to SACTE_3685 [msmX] (relation type not given).
- Adenosine/Inosine/Uridine is linked to the complex of SACTE_4145 [bmpA] + SACTE_4148 [nupC] + SACTE_4146 [nupA] + SACTE_4147 [nupB] (relation type not given).
- Zinc cation is linked to the complex of SACTE_1942 [znuC] + SACTE_1943 [znuB] + SACTE_1941 [znuA] (relation type not given).
- D-Xylose is linked to the complex of SACTE_5241 [xylG] + SACTE_5242 [xylH] + SACTE_5240 [xylF] (relation type not given).
- AI-2/D-Ribose/D-Xylose is linked to the complex of SACTE_6054 [rbsA]/SACTE_5738 [rbsA]/SACTE_5760 [rbsA] + SACTE_5761 [rbsB]/SACTE_5739 [rbsC]/SACTE_6055 [rbsC] + SACTE_5740 [rbsB]/SACTE_5761 [rbsB]/SACTE_6056 [rbsB] (relation type not given).
- D-Galactofuranose is linked to the complex of SACTE_0377 [ytfQ] + SACTE_0376 [ytfR] + SACTE_0375 [ytfT]/SACTE_0374 [ytfT] (relation type not given).
- Cobalt ion is linked to the complex of SACTE_2624 [cbiQ] + SACTE_2625 [cbiM] + SACTE_2623 [cbiO] (relation type not given).
- Nickel is linked to the complex of SACTE_2624 [cbiQ] + SACTE_2625 [cbiM] + SACTE_2623 [cbiO] (relation type not given).
- Biotin is linked to SACTE_2052 [bioY] (relation type not given).
- D-Rhamnose is linked to the complex of SACTE_2146 [rhaT] + SACTE_2148 [rhaQ] + SACTE_2147 [rhaP] + SACTE_2149 [rhaS] (relation type not given).
- Biotin is linked to the complex of SACTE_0090 [ecfT]/SACTE_1822 [ecfT] + SACTE_0089 [ecfA1] + SACTE_2052 [bioY] + SACTE_0088 [ecfA2] (relation type not given).

Genes:
- SACTE_6272: NMT1/THI5 like domain protein [K15551]
- SACTE_6271: binding-protein-dependent transport systems inner membrane component [K15552]
- SACTE_6273: ABC transporter related protein [K10831; EC 7.6.2.7]
- SACTE_5426: NMT1/THI5 like domain protein [K15553]
- SACTE_0559: aliphatic sulfonates family ABC transporter, periplasmic ligand-binding protein [K15553]
- SACTE_6518: ABC transporter substrate-binding protein [K15553]
- SACTE_5335: aliphatic sulfonates family ABC transporter, periplasmic ligand-binding protein [K15553]
- SACTE_5427: binding-protein-dependent transport systems inner membrane component [K15554]
- SACTE_0557: binding-protein-dependent transport systems inner membrane component [K15554]
- SACTE_5333: binding-protein-dependent transport systems inner membrane component [K15554]
- SACTE_6519: binding-protein-dependent transport systems inner membrane component [K15554]
- SACTE_5428: ABC transporter related protein [K15555; EC 7.6.2.14]
- SACTE_0558: ABC transporter related protein [K15555; EC 7.6.2.14]
- SACTE_5334: ABC transporter related protein [K15555; EC 7.6.2.14]
- SACTE_6520: ABC transporter related protein [K15555; EC 7.6.2.14]
- SACTE_6360: molybdenum ABC transporter, periplasmic molybdate-binding protein [K02020]
- SACTE_6359: molybdate ABC transporter, inner membrane subunit [K02017, K02018; EC 7.3.2.5]
- SACTE_4834: ABC transporter, periplasmic binding protein, thiB subfamily [K02064]
- SACTE_4835: binding-protein-dependent transport systems inner membrane component [K02063]
- SACTE_4836: ABC transporter related protein [K02062; EC 7.6.2.15]
- SACTE_4852: extracellular solute-binding protein family 1 [K11069]
- SACTE_4855: binding-protein-dependent transport systems inner membrane component [K11070]
- SACTE_4854: binding-protein-dependent transport systems inner membrane component [K11071]
- SACTE_4853: spermidine/putrescine ABC transporter ATPase subunit [K11072; EC 7.6.2.11]
- SACTE_5821: Substrate-binding region of ABC-type glycine betaine transport system [K02002]
- SACTE_1041: Substrate-binding region of ABC-type glycine betaine transport system [K02001, K02002]
- SACTE_5820: binding-protein-dependent transport systems inner membrane component [K02001]
- SACTE_1042: glycine betaine/L-proline ABC transporter, ATPase subunit [K02000; EC 7.6.2.9]
- SACTE_5819: glycine betaine/L-proline ABC transporter, ATPase subunit [K02000; EC 7.6.2.9]
- SACTE_0100: Substrate-binding region of ABC-type glycine betaine transport system [K05845]
- SACTE_2838: Substrate-binding region of ABC-type glycine betaine transport system [K05845]
- SACTE_6386: Substrate-binding region of ABC-type glycine betaine transport system [K05845]
- SACTE_0101: binding-protein-dependent transport systems inner membrane component [K05846]
- SACTE_0102: binding-protein-dependent transport systems inner membrane component [K05846]
- SACTE_2839: binding-protein-dependent transport systems inner membrane component [K05846]
- SACTE_2840: binding-protein-dependent transport systems inner membrane component [K05846]
- SACTE_6384: binding-protein-dependent transport systems inner membrane component [K05846]
- SACTE_6385: binding-protein-dependent transport systems inner membrane component [K05846]
- SACTE_0103: ABC transporter related protein [K05847; EC 7.6.2.9]
- SACTE_2841: glycine betaine/L-proline ABC transporter, ATPase subunit [K05847; EC 7.6.2.9]
- SACTE_6391: glycine betaine/L-proline ABC transporter, ATPase subunit [K05847; EC 7.6.2.9]
- SACTE_3685: ABC transporter related protein [K10112; EC 7.5.2.-]
- SACTE_1650: extracellular solute-binding protein family 1 [K15770]
- SACTE_1649: binding-protein-dependent transport systems inner membrane component [K15771]
- SACTE_1648: binding-protein-dependent transport systems inner membrane component [K15772]
- SACTE_0400: extracellular solute-binding protein family 1 [K10227]
- SACTE_0399: binding-protein-dependent transport systems inner membrane component [K10228]
- SACTE_0398: binding-protein-dependent transport systems inner membrane component [K10229]
- SACTE_2454: extracellular solute-binding protein family 1 [K10232]
- SACTE_2455: binding-protein-dependent transport systems inner membrane component [K10233]
- SACTE_2456: binding-protein-dependent transport systems inner membrane component [K10234]
- SACTE_5814: extracellular solute-binding protein family 1 [K17318]
- SACTE_5813: binding-protein-dependent transport systems inner membrane component [K17319]
- SACTE_5812: binding-protein-dependent transport systems inner membrane component [K17320]
- SACTE_5236: extracellular solute-binding protein family 1 [K10200]
- SACTE_5237: binding-protein-dependent transport systems inner membrane component [K10201]
- SACTE_5238: binding-protein-dependent transport systems inner membrane component [K10202]
- SACTE_2289: extracellular solute-binding protein family 1 [K10240]
- SACTE_2288: binding-protein-dependent transport systems inner membrane component [K10241]
- SACTE_2287: binding-protein-dependent transport systems inner membrane component [K10242]
- SACTE_6221: extracellular solute-binding protein family 1 [K17329]
- SACTE_4468: extracellular solute-binding protein family 1 [K17329]
- SACTE_2426: extracellular solute-binding protein family 1 [K17329]
- SACTE_2425: binding-protein-dependent transport systems inner membrane component [K17330]
- SACTE_4469: binding-protein-dependent transport systems inner membrane component [K17330]
- SACTE_2424: binding-protein-dependent transport systems inner membrane component [K17331]
- SACTE_4470: binding-protein-dependent transport systems inner membrane component [K17331]
- SACTE_0534: extracellular solute-binding protein family 1 [K17326]
- SACTE_0533: binding-protein-dependent transport systems inner membrane component [K17327]
- SACTE_0532: binding-protein-dependent transport systems inner membrane component [K17328]
- SACTE_1898: periplasmic binding protein/LacI transcriptional regulator [K10546]
- SACTE_1900: inner-membrane translocator [K10547]
- SACTE_1899: ABC transporter related protein [K10548; EC 7.5.2.-]
- SACTE_5866: virulence factor Mce family protein [K02067]
- SACTE_5867: virulence factor Mce family protein [K02067]
- SACTE_5869: virulence factor Mce family protein [K02067]
- SACTE_5870: virulence factor Mce family protein [K02067]
- SACTE_5865: virulence factor Mce family protein [K02067]
- SACTE_5868: virulence factor Mce family protein [K02067]
- SACTE_5863: protein of unknown function DUF140 [K02066]
- SACTE_5864: protein of unknown function DUF140 [K02066]
- SACTE_5862: ABC transporter related protein [K02065]
- SACTE_4145: basic membrane lipoprotein [K07335]
- SACTE_4147: inner-membrane translocator [K23535]
- SACTE_4148: inner-membrane translocator [K23536]
- SACTE_4146: ABC transporter related protein [K23537]
- SACTE_5740: periplasmic binding protein/LacI transcriptional regulator [K10439]
- SACTE_5761: inner-membrane translocator [K10439, K10440]
- SACTE_6056: periplasmic sugar-binding protein [K10439]
- SACTE_5739: inner-membrane translocator [K10440]
- SACTE_6055: inner-membrane translocator [K10440]
- SACTE_6054: ABC transporter related protein [K10441; EC 7.5.2.7]
- SACTE_5738: ABC transporter related protein [K10441; EC 7.5.2.7]
- SACTE_5760: ABC transporter related protein [K10441; EC 7.5.2.7]
- SACTE_5763: RbsD or FucU transport [K06726; EC 5.4.99.62]
- SACTE_0377: periplasmic binding protein/LacI transcriptional regulator [K23508]
- SACTE_0375: inner-membrane translocator [K23509]
- SACTE_0374: inner-membrane translocator [K23509]
- SACTE_0376: ABC transporter related protein [K10820; EC 7.5.2.9]
- SACTE_5240: putative ABC transporter solute-binding protein [K10543]
- SACTE_5242: inner-membrane translocator [K10544]
- SACTE_5241: ABC transporter related protein [K10545; EC 7.5.2.10]
- SACTE_2149: rhamnose ABC transporter, periplasmic rhamnose-binding protein [K10559]
- SACTE_2147: inner-membrane translocator [K10560]
- SACTE_2148: inner-membrane translocator [K10561]
- SACTE_2146: ABC transporter related protein [K10562; EC 7.5.2.-]
- SACTE_3582: phosphate ABC transporter, periplasmic phosphate-binding protein [K02040]
- SACTE_3581: phosphate ABC transporter, inner membrane subunit PstC [K02037]
- SACTE_3580: phosphate ABC transporter, inner membrane subunit PstA [K02038]
- SACTE_3579: phosphate ABC transporter, ATPase subunit [K02036; EC 7.3.2.1]
- SACTE_4945: extracellular solute-binding protein family 3 [K10005]
- SACTE_5560: extracellular solute-binding protein family 3 [K10005]
- SACTE_4944: polar amino acid ABC transporter, inner membrane subunit [K10006]
- SACTE_5561: polar amino acid ABC transporter, inner membrane subunit [K10006]
- SACTE_4943: polar amino acid ABC transporter, inner membrane subunit [K10007]
- SACTE_5562: polar amino acid ABC transporter, inner membrane subunit [K10007]
- SACTE_4946: ABC transporter related protein [K10008; EC 7.4.2.1]
- SACTE_5559: ABC transporter related protein [K10008; EC 7.4.2.1]
- SACTE_1426: Extracellular ligand-binding receptor [K01999]
- SACTE_3840: putative lipoprotein [K01999]
- SACTE_1427: inner-membrane translocator [K01997]
- SACTE_5644: inner-membrane translocator [K01997]
- SACTE_1428: inner-membrane translocator [K01998]
- SACTE_5645: inner-membrane translocator [K01998]
- SACTE_1429: ABC transporter related protein [K01995]
- SACTE_5643: ABC transporter related protein [K01995]
- SACTE_1430: ABC transporter related protein [K01996]
- SACTE_5642: ABC transporter related protein [K01996]
- SACTE_0963: NLPA lipoprotein [K02073]
- SACTE_0964: binding-protein-dependent transport systems inner membrane component [K02072]
- SACTE_0965: ABC transporter related protein [K02071]
- SACTE_4343: extracellular solute-binding protein family 5 [K15580]
- SACTE_4348: extracellular solute-binding protein family 5 [K15580]
- SACTE_4344: binding-protein-dependent transport systems inner membrane component [K15581]
- SACTE_4349: binding-protein-dependent transport systems inner membrane component [K15581]
- SACTE_4345: binding-protein-dependent transport systems inner membrane component [K15582]
- SACTE_4350: binding-protein-dependent transport systems inner membrane component [K15582]
- SACTE_4351: oligopeptide/dipeptide ABC transporter, ATPase subunit [K15583]
- SACTE_4346: oligopeptide/dipeptide ABC transporter, ATPase subunit [K15583]
- SACTE_4347: oligopeptide/dipeptide ABC transporter, ATPase subunit [K10823]
- SACTE_4352: oligopeptide/dipeptide ABC transporter, ATPase subunit [K10823]
- SACTE_0351: conserved hypothetical protein [K25287]
- SACTE_0634: periplasmic binding protein [K25286]
- SACTE_4745: periplasmic binding protein [K25286]
- SACTE_1045: periplasmic binding protein [K25286]
- SACTE_5608: periplasmic binding protein [K25286]
- SACTE_3756: periplasmic binding protein [K25286]
- SACTE_6075: periplasmic binding protein [K25286]
- SACTE_6308: periplasmic binding protein [K25286]
- SACTE_6309: transport system permease protein [K23186]
- SACTE_0637: transport system permease protein [K23186]
- SACTE_1046: transport system permease protein [K23186]
- SACTE_3759: transport system permease protein [K23186]
- SACTE_4742: transport system permease protein [K23186]
- SACTE_5609: transport system permease protein [K23186]
- SACTE_6076: transport system permease protein [K23186]
- SACTE_6310: transport system permease protein [K23187]
- SACTE_0636: transport system permease protein [K23187]
- SACTE_1047: transport system permease protein [K23187]
- SACTE_3758: transport system permease protein [K23187]
- SACTE_4743: transport system permease protein [K23187]
- SACTE_5610: transport system permease protein [K23187]
- SACTE_6077: transport system permease protein [K23187]
- SACTE_6311: ABC transporter related protein [K23188; EC 7.2.2.17, 7.2.2.-]
- SACTE_0635: ABC transporter related protein [K23188; EC 7.2.2.17, 7.2.2.-]
- SACTE_1214: ABC transporter related protein [K23188; EC 7.2.2.17, 7.2.2.-]
- SACTE_3757: ABC transporter related protein [K23188; EC 7.2.2.17, 7.2.2.-]
- SACTE_4744: ABC transporter related protein [K23188; EC 7.2.2.17, 7.2.2.-]
- SACTE_5611: ABC transporter related protein [K23188; EC 7.2.2.17, 7.2.2.-]
- SACTE_6078: ABC transporter related protein [K23188; EC 7.2.2.17, 7.2.2.-]
- SACTE_5350: periplasmic binding protein [K23227]
- SACTE_5349: transport system permease protein [K23228]
- SACTE_5351: ABC transporter related protein [K10829; EC 7.2.2.16]
- SACTE_1941: periplasmic solute binding protein [K09815]
- SACTE_1943: ABC-3 protein [K09816]
- SACTE_1942: ABC transporter related protein [K09817; EC 7.2.2.20]
- SACTE_2625: cobalamin (vitamin B12) biosynthesis CbiM protein [K02007]
- SACTE_2624: cobalt ABC transporter, inner membrane subunit CbiQ [K02008]
- SACTE_2623: cobalt ABC transporter, ATPase subunit [K02006]
- SACTE_2052: BioY protein [K03523]
- SACTE_0090: cobalt transport protein [K16785]
- SACTE_1822: cobalt transport protein [K16785]
- SACTE_0089: ABC transporter related protein [K16786; EC 7.-.-.-]
- SACTE_0088: ABC transporter related protein [K16787; EC 7.-.-.-]
- SACTE_5920: ABC-2 type transporter [K09692]
- SACTE_2466: ABC-2 type transporter [K09692]
- SACTE_2467: ABC transporter related protein [K09693; EC 7.5.2.4]
- SACTE_5921: ABC transporter related protein [K09693; EC 7.5.2.4]
- SACTE_5477: protein of unknown function DUF214 [K09813]
- SACTE_5478: ABC transporter related protein [K09814; EC 7.6.2.-]
- SACTE_1690: ABC-2 type transporter [K18233]
- SACTE_1689: daunorubicin resistance ABC transporter ATPase subunit [K18232]
- SACTE_2446: protein of unknown function DUF214 [K09811]
- SACTE_2447: cell division ATP-binding protein FtsE [K09812]
- SACTE_0734: ABC transporter related protein [K14698; EC 7.-.-.-]
- SACTE_0733: ABC transporter related protein [K14699; EC 7.-.-.-]
- SACTE_1917: ABC transporter related protein [K18887]
- SACTE_1918: ABC transporter related protein [K18888]
- SACTE_3368: ABC transporter, CydDC cysteine exporter (CydDC-E) family, permease/ATP-binding protein CydD [K16014]
- SACTE_0338: ABC transporter related protein [K18230]

Compounds on the reference map, across all species:
Orthophosphate; L-Glutamate; D-Glucose; Heme; Manganese; Glycine; Zinc cation; L-Alanine; L-Lysine; L-Aspartate; Glutathione; Sulfate; L-Arginine; L-Glutamine; L-Serine; Copper; L-Ornithine; L-Phenylalanine; Urea; Nitrite; Sucrose; sn-Glycerol 3-phosphate; D-Fructose; Oligopeptide; Dipeptide; Choline; Glycerol; Biotin; D-Ribose; L-Leucine; Putrescine; L-Histidine; myo-Inositol; N-Acetyl-D-glucosamine; L-Proline; L-Amino acid; D-Mannose; Cobalt ion; D-Xylose; L-Valine; Cellobiose; L-Threonine; Maltose; Adenosine; Lactose; Nitrate; Taurine; Riboflavin; L-Arabinose; HCO3-; Nickel; Inosine; Uridine; Spermidine; Thiosulfate; Deoxyguanosine; D-Galacturonate; Lipopolysaccharide; Thiamine; Xylitol; Guanosine; Mannitol; L-Isoleucine; 5-Aminolevulinate; Pectate; Cytidine; Carnitine; L-Cystine; Raffinose; Erythritol; Deoxyuridine; Deoxyadenosine; Betaine; D-Sorbitol; D-Methionine; Phospholipid; Deoxycytidine; Choline sulfate; Cyclomaltodextrin; alpha,alpha-Trehalose; Orthophosphoric monoester; Hydroxyproline; Inositol 1-phosphate; 4-Trimethylammoniobutanoate; 4-Amino-5-hydroxymethyl-2-methylpyrimidine; Sodium cation; Cyanate; D-Allose; Phthalate; Xylobiose; Bacitracin; Chitobiose; Nopaline; D-Rhamnose; Xanthosine; Lipoprotein; Maltotriose; Maltodextrin; Oleandomycin; Isomaltotriose; Digalacturonate; 2-Aminoethylphosphonate; Galactose oligosaccharide; Methyl beta-D-galactoside; (E)-4-(Trimethylammonio)but-2-enoate; Octopine; Ciprofloxacin; Melibiose; Deoxyinosine; Vitamin B12; Fe(III)hydroxamate; Fe(III)dicitrate; Fe-enterobactin; Molybdate; Norfloxacin; Capsular polysaccharide; Lipo-oligosaccharide; Teichoic acid; Hemine; Sparfloxacin; Moxifloxacin; Polymyxin B; Colistin sulfate; Fe2+; Fe3+; Alkanesulfonate; Coelichelin; AI-2; Mannopine; Nickel(2+); N-Formyl-4-amino-5-aminomethyl-2-methylpyrimidine; alpha-1,5-L-Arabinobiose; alpha-1,5-L-Arabinotriose; alpha-1,5-L-Arabinotetraose; Aldotetraouronic acid; Tungstate; D-Galactofuranose; S-Methyl-L-cysteine; Maltotetraose
